NAD de novo biosynthesis III in an organism or community that the file does not name
Subsystem of GCA_025147325.1 (dienerlab/2026_strain_course), a genome-scale metabolic model of an organism or community that the file does not name. It holds 6 reactions and 4 genes.

- ATP + Nicotinamide ribonucleotide <=> NAD + PPi in the cytosol. ATP:nicotinamide-nucleotide adenylyltransferase (EC 2.7.7.18), encoded by CP102262_1_3261. KEGG R00137; MetaNetX MNXR95841.
- Iminoaspartate + Glycerone-phosphate => 2 H2O + Phosphate + Quinolinate in the cytosol. glycerone phosphate:iminosuccinate alkyltransferase (cyclizing) (EC 2.5.1.72), encoded by CP102262_1_688. KEGG R04292; MetaNetX MNXR103400.
- H+ + PRPP + Quinolinate => CO2 + PPi + Nicotinate ribonucleotide in the cytosol. Nicotinate-nucleotide:pyrophosphate phosphoribosyltransferase (carboxylating) (EC 2.4.2.19), encoded by CP102262_1_1983. KEGG R03348; MetaNetX MNXR101980.
- ATP + Nicotinate ribonucleotide <=> PPi + Deamido-NAD in the cytosol. ATP:nicotinamide-nucleotide adenylyltransferase (EC 2.7.7.18), encoded by CP102262_1_3261. KEGG R03005; MetaNetX MNXR101978.
- ATP + NH3 + Deamido-NAD => 2 H+ + NAD + AMP + PPi in the cytosol. deamido-NAD+:ammonia ligase (AMP-forming) (EC 6.3.5.1), encoded by CP102262_1_1631. KEGG R00189; MetaNetX MNXR101897.
- H2O + ATP + L-Glutamine + Deamido-NAD => 2 H+ + NAD + AMP + L-Glutamate + PPi in the cytosol. Deamido-NAD+:L-glutamine amido-ligase (AMP-forming) (EC 6.3.5.1), encoded by CP102262_1_1631. KEGG R00257; MetaNetX MNXR97678.

Genes: CP102262_1_3261, CP102262_1_1631, CP102262_1_1983, CP102262_1_688